Pathway: Metabolic pathways - Pantoea piersonii (part 1 of 9)
KEGG pathway kpie01100
Organism: Pantoea piersonii (Prokaryotes > Bacteria > Enterobacteria > Pantoea)
The steps and any description are KEGG's general ones. This genome's genes are matched to them by orthology.
Class: Pathway map

Fatty acid biosynthesis, elongation (module M00083, complete in this genome):
Step 1: Acetyl-[acyl-carrier protein] + Malonyl-[acyl-carrier protein] <=> Acetoacetyl-[acp]. Acetyl-[acyl-carrier protein] + Malonyl-[acyl-carrier protein] <=> Acetoacetyl-[acp] + CO2 + Acyl-carrier protein (R04355, EC 2.3.1.179, 2.3.1.41). Catalysed by 3-oxoacyl-[acyl-carrier-protein] synthase I: fabB (N5580_05290); 3-oxoacyl-[acyl-carrier-protein] synthase II: fabF (N5580_10845).
Step 2: Acetoacetyl-[acp] <=> (3R)-3-Hydroxybutanoyl-[acyl-carrier protein]. (3R)-3-Hydroxybutanoyl-[acyl-carrier protein] + NADP+ <=> Acetoacetyl-[acp] + NADPH + H+ (R04533, EC 1.1.1.100). Catalysed by 3-oxoacyl-[acyl-carrier protein] reductase: fabG (N5580_10855), N5580_16040, N5580_21575.
Step 3: (3R)-3-Hydroxybutanoyl-[acyl-carrier protein] <=> But-2-enoyl-[acyl-carrier protein]. (3R)-3-Hydroxybutanoyl-[acyl-carrier protein] <=> But-2-enoyl-[acyl-carrier protein] + H2O (R04428, EC 4.2.1.59). Catalysed by 3-hydroxyacyl-[acyl-carrier protein] dehydratase / trans-2-decenoyl-[acyl-carrier protein] isomerase: fabA (N5580_11350); 3-hydroxyacyl-[acyl-carrier-protein] dehydratase: fabZ (N5580_14775).
Step 4: But-2-enoyl-[acyl-carrier protein] <=> Butyryl-[acp]. Butyryl-[acp] + NAD+ <=> But-2-enoyl-[acyl-carrier protein] + NADH + H+ (R04429, EC 1.3.1.9). Catalysed by enoyl-[acyl-carrier protein] reductase I: fabI (N5580_08150). Alternatively: Butyryl-[acp] + NADP+ <=> But-2-enoyl-[acyl-carrier protein] + NADPH + H+ (R04430, EC 1.3.1.10). Catalysed by enoyl-[acyl-carrier protein] reductase I: fabI.
Step 5: Butyryl-[acp] + Malonyl-[acyl-carrier protein] <=> 3-Oxohexanoyl-[acp]. Butyryl-[acp] + Malonyl-[acyl-carrier protein] <=> 3-Oxohexanoyl-[acp] + CO2 + Acyl-carrier protein (R04952, EC 2.3.1.179, 2.3.1.41). Catalysed by 3-oxoacyl-[acyl-carrier-protein] synthase I: fabB; 3-oxoacyl-[acyl-carrier-protein] synthase II: fabF.
Step 6: 3-Oxohexanoyl-[acp] <=> (3R)-3-Hydroxyhexanoyl-[acyl-carrier protein]. (3R)-3-Hydroxyhexanoyl-[acyl-carrier protein] + NADP+ <=> 3-Oxohexanoyl-[acp] + NADPH + H+ (R04953, EC 1.1.1.100). Catalysed by 3-oxoacyl-[acyl-carrier protein] reductase: fabG, N5580_16040, N5580_21575.
Step 7: (3R)-3-Hydroxyhexanoyl-[acyl-carrier protein] <=> trans-Hex-2-enoyl-[acp]. (3R)-3-Hydroxyhexanoyl-[acyl-carrier protein] <=> trans-Hex-2-enoyl-[acp] + H2O (R04954, EC 4.2.1.59). Catalysed by 3-hydroxyacyl-[acyl-carrier protein] dehydratase / trans-2-decenoyl-[acyl-carrier protein] isomerase: fabA; 3-hydroxyacyl-[acyl-carrier-protein] dehydratase: fabZ.
Step 8: trans-Hex-2-enoyl-[acp] <=> Hexanoyl-[acp]. Hexanoyl-[acp] + NAD+ <=> trans-Hex-2-enoyl-[acp] + NADH + H+ (R04955, EC 1.3.1.9). Catalysed by enoyl-[acyl-carrier protein] reductase I: fabI. Alternatively: Hexanoyl-[acp] + NADP+ <=> trans-Hex-2-enoyl-[acp] + NADPH + H+ (R04956, EC 1.3.1.10). Catalysed by enoyl-[acyl-carrier protein] reductase I: fabI.
Step 9: Hexanoyl-[acp] + Malonyl-[acyl-carrier protein] <=> 3-Oxooctanoyl-[acp]. Hexanoyl-[acp] + Malonyl-[acyl-carrier protein] <=> 3-Oxooctanoyl-[acp] + CO2 + Acyl-carrier protein (R04957, EC 2.3.1.179, 2.3.1.41). Catalysed by 3-oxoacyl-[acyl-carrier-protein] synthase I: fabB; 3-oxoacyl-[acyl-carrier-protein] synthase II: fabF.
Step 10: 3-Oxooctanoyl-[acp] <=> (3R)-3-Hydroxyoctanoyl-[acyl-carrier protein]. (3R)-3-Hydroxyoctanoyl-[acyl-carrier protein] + NADP+ <=> 3-Oxooctanoyl-[acp] + NADPH + H+ (R04536, EC 1.1.1.100). Catalysed by 3-oxoacyl-[acyl-carrier protein] reductase: fabG, N5580_16040, N5580_21575.
Step 11: (3R)-3-Hydroxyoctanoyl-[acyl-carrier protein] <=> trans-Oct-2-enoyl-[acp]. (3R)-3-Hydroxyoctanoyl-[acyl-carrier protein] <=> trans-Oct-2-enoyl-[acp] + H2O (R04537, EC 4.2.1.59). Catalysed by 3-hydroxyacyl-[acyl-carrier protein] dehydratase / trans-2-decenoyl-[acyl-carrier protein] isomerase: fabA; 3-hydroxyacyl-[acyl-carrier-protein] dehydratase: fabZ.
Step 12: trans-Oct-2-enoyl-[acp] <=> Octanoyl-[acp]. Octanoyl-[acp] + NAD+ <=> trans-Oct-2-enoyl-[acp] + NADH + H+ (R04958, EC 1.3.1.9). Catalysed by enoyl-[acyl-carrier protein] reductase I: fabI. Alternatively: Octanoyl-[acp] + NADP+ <=> trans-Oct-2-enoyl-[acp] + NADPH + H+ (R04959, EC 1.3.1.10). Catalysed by enoyl-[acyl-carrier protein] reductase I: fabI.
Step 13: Octanoyl-[acp] + Malonyl-[acyl-carrier protein] <=> 3-Oxodecanoyl-[acp]. Octanoyl-[acp] + Malonyl-[acyl-carrier protein] <=> 3-Oxodecanoyl-[acp] + CO2 + Acyl-carrier protein (R04960, EC 2.3.1.179, 2.3.1.41). Catalysed by 3-oxoacyl-[acyl-carrier-protein] synthase I: fabB; 3-oxoacyl-[acyl-carrier-protein] synthase II: fabF.
Step 14: 3-Oxodecanoyl-[acp] <=> (3R)-3-Hydroxydecanoyl-[acyl-carrier protein]. (3R)-3-Hydroxydecanoyl-[acyl-carrier protein] + NADP+ <=> 3-Oxodecanoyl-[acp] + NADPH (R04534, EC 1.1.1.100). Catalysed by 3-oxoacyl-[acyl-carrier protein] reductase: fabG, N5580_16040, N5580_21575.
Step 15: (3R)-3-Hydroxydecanoyl-[acyl-carrier protein] <=> trans-Dec-2-enoyl-[acp]. (3R)-3-Hydroxydecanoyl-[acyl-carrier protein] <=> trans-Dec-2-enoyl-[acp] + H2O (R04535, EC 4.2.1.59). Catalysed by 3-hydroxyacyl-[acyl-carrier protein] dehydratase / trans-2-decenoyl-[acyl-carrier protein] isomerase: fabA; 3-hydroxyacyl-[acyl-carrier-protein] dehydratase: fabZ.
Step 16: trans-Dec-2-enoyl-[acp] <=> Decanoyl-[acp]. Decanoyl-[acp] + NAD+ <=> trans-Dec-2-enoyl-[acp] + NADH + H+ (R04961, EC 1.3.1.9). Catalysed by enoyl-[acyl-carrier protein] reductase I: fabI. Alternatively: Decanoyl-[acp] + NADP+ <=> trans-Dec-2-enoyl-[acp] + NADPH + H+ (R04962, EC 1.3.1.10). Catalysed by enoyl-[acyl-carrier protein] reductase I: fabI.
Step 17: Decanoyl-[acp] + Malonyl-[acyl-carrier protein] <=> 3-Oxododecanoyl-[acp]. Decanoyl-[acp] + Malonyl-[acyl-carrier protein] <=> 3-Oxododecanoyl-[acp] + CO2 + Acyl-carrier protein (R04963, EC 2.3.1.179, 2.3.1.41). Catalysed by 3-oxoacyl-[acyl-carrier-protein] synthase I: fabB; 3-oxoacyl-[acyl-carrier-protein] synthase II: fabF.
Step 18: 3-Oxododecanoyl-[acp] <=> (3R)-3-Hydroxydodecanoyl-[acyl-carrier protein]. (3R)-3-Hydroxydodecanoyl-[acyl-carrier protein] + NADP+ <=> 3-Oxododecanoyl-[acp] + NADPH + H+ (R04964, EC 1.1.1.100). Catalysed by 3-oxoacyl-[acyl-carrier protein] reductase: fabG, N5580_16040, N5580_21575.
Step 19: (3R)-3-Hydroxydodecanoyl-[acyl-carrier protein] <=> trans-Dodec-2-enoyl-[acp]. (3R)-3-Hydroxydodecanoyl-[acyl-carrier protein] <=> trans-Dodec-2-enoyl-[acp] + H2O (R04965, EC 4.2.1.59). Catalysed by 3-hydroxyacyl-[acyl-carrier protein] dehydratase / trans-2-decenoyl-[acyl-carrier protein] isomerase: fabA; 3-hydroxyacyl-[acyl-carrier-protein] dehydratase: fabZ.
Step 20: trans-Dodec-2-enoyl-[acp] <=> Dodecanoyl-[acyl-carrier protein]. Dodecanoyl-[acyl-carrier protein] + NAD+ <=> trans-Dodec-2-enoyl-[acp] + NADH + H+ (R04724, EC 1.3.1.9). Catalysed by enoyl-[acyl-carrier protein] reductase I: fabI. Alternatively: Dodecanoyl-[acyl-carrier protein] + NADP+ <=> trans-Dodec-2-enoyl-[acp] + NADPH + H+ (R04725, EC 1.3.1.10). Catalysed by enoyl-[acyl-carrier protein] reductase I: fabI.
Step 21: Dodecanoyl-[acyl-carrier protein] + Malonyl-[acyl-carrier protein] <=> 3-Oxotetradecanoyl-[acp]. Dodecanoyl-[acyl-carrier protein] + Malonyl-[acyl-carrier protein] <=> 3-Oxotetradecanoyl-[acp] + CO2 + Acyl-carrier protein (R04726, EC 2.3.1.179, 2.3.1.41). Catalysed by 3-oxoacyl-[acyl-carrier-protein] synthase I: fabB; 3-oxoacyl-[acyl-carrier-protein] synthase II: fabF.
Step 22: 3-Oxotetradecanoyl-[acp] <=> (3R)-3-Hydroxytetradecanoyl-[acyl-carrier protein]. (3R)-3-Hydroxytetradecanoyl-[acyl-carrier protein] + NADP+ <=> 3-Oxotetradecanoyl-[acp] + NADPH + H+ (R04566, EC 1.1.1.100). Catalysed by 3-oxoacyl-[acyl-carrier protein] reductase: fabG, N5580_16040, N5580_21575.
Step 23: (3R)-3-Hydroxytetradecanoyl-[acyl-carrier protein] <=> trans-Tetradec-2-enoyl-[acp]. (3R)-3-Hydroxytetradecanoyl-[acyl-carrier protein] <=> trans-Tetradec-2-enoyl-[acp] + H2O (R04568, EC 4.2.1.59). Catalysed by 3-hydroxyacyl-[acyl-carrier protein] dehydratase / trans-2-decenoyl-[acyl-carrier protein] isomerase: fabA; 3-hydroxyacyl-[acyl-carrier-protein] dehydratase: fabZ.
Step 24: trans-Tetradec-2-enoyl-[acp] <=> Tetradecanoyl-[acp]. Tetradecanoyl-[acp] + NAD+ <=> trans-Tetradec-2-enoyl-[acp] + NADH + H+ (R04966, EC 1.3.1.9). Catalysed by enoyl-[acyl-carrier protein] reductase I: fabI. Alternatively: Tetradecanoyl-[acp] + NADP+ <=> trans-Tetradec-2-enoyl-[acp] + NADPH + H+ (R04967, EC 1.3.1.10). Catalysed by enoyl-[acyl-carrier protein] reductase I: fabI.
Step 25: Tetradecanoyl-[acp] + Malonyl-[acyl-carrier protein] <=> 3-Oxohexadecanoyl-[acp]. Tetradecanoyl-[acp] + Malonyl-[acyl-carrier protein] <=> 3-Oxohexadecanoyl-[acp] + CO2 + Acyl-carrier protein (R04968, EC 2.3.1.179, 2.3.1.41). Catalysed by 3-oxoacyl-[acyl-carrier-protein] synthase I: fabB; 3-oxoacyl-[acyl-carrier-protein] synthase II: fabF.
Step 26: 3-Oxohexadecanoyl-[acp] <=> (3R)-3-Hydroxypalmitoyl-[acyl-carrier protein]. (3R)-3-Hydroxypalmitoyl-[acyl-carrier protein] + NADP+ <=> 3-Oxohexadecanoyl-[acp] + NADPH + H+ (R04543, EC 1.1.1.100). Catalysed by 3-oxoacyl-[acyl-carrier protein] reductase: fabG, N5580_16040, N5580_21575.
Step 27: (3R)-3-Hydroxypalmitoyl-[acyl-carrier protein] <=> trans-Hexadec-2-enoyl-[acp]. (3R)-3-Hydroxypalmitoyl-[acyl-carrier protein] <=> trans-Hexadec-2-enoyl-[acp] + H2O (R04544, EC 4.2.1.59). Catalysed by 3-hydroxyacyl-[acyl-carrier protein] dehydratase / trans-2-decenoyl-[acyl-carrier protein] isomerase: fabA; 3-hydroxyacyl-[acyl-carrier-protein] dehydratase: fabZ.
Step 28: trans-Hexadec-2-enoyl-[acp] <=> Hexadecanoyl-[acp]. Hexadecanoyl-[acp] + NAD+ <=> trans-Hexadec-2-enoyl-[acp] + NADH + H+ (R04969, EC 1.3.1.9). Catalysed by enoyl-[acyl-carrier protein] reductase I: fabI. Alternatively: Hexadecanoyl-[acp] + NADP+ <=> trans-Hexadec-2-enoyl-[acp] + NADPH + H+ (R04970, EC 1.3.1.10). Catalysed by enoyl-[acyl-carrier protein] reductase I: fabI.

beta-Oxidation (module M00087, complete in this genome):
Step 1: Palmitoyl-CoA <=> trans-Hexadec-2-enoyl-CoA. Palmitoyl-CoA + FAD <=> trans-Hexadec-2-enoyl-CoA + FADH2 (R01279, EC 1.3.99.-). Catalysed by acyl-CoA dehydrogenase: fadE (N5580_14465).
Step 2: trans-Hexadec-2-enoyl-CoA <=> (S)-3-Hydroxyhexadecanoyl-CoA. (S)-3-Hydroxyhexadecanoyl-CoA <=> trans-Hexadec-2-enoyl-CoA + H2O (R04738, EC 4.2.1.17). Catalysed by 3-hydroxyacyl-CoA dehydrogenase / enoyl-CoA hydratase / 3-hydroxybutyryl-CoA epimerase: fadJ (N5580_05240); 3-hydroxyacyl-CoA dehydrogenase / enoyl-CoA hydratase / 3-hydroxybutyryl-CoA epimerase / enoyl-CoA isomerase: fadB (N5580_17195).
Step 3: (S)-3-Hydroxyhexadecanoyl-CoA <=> 3-Oxopalmitoyl-CoA. (S)-3-Hydroxyhexadecanoyl-CoA + NAD+ <=> 3-Oxopalmitoyl-CoA + NADH + H+ (R04737, EC 1.1.1.35). Catalysed by 3-hydroxyacyl-CoA dehydrogenase / enoyl-CoA hydratase / 3-hydroxybutyryl-CoA epimerase: fadJ; 3-hydroxyacyl-CoA dehydrogenase / enoyl-CoA hydratase / 3-hydroxybutyryl-CoA epimerase / enoyl-CoA isomerase: fadB.
Step 4: 3-Oxopalmitoyl-CoA <=> Tetradecanoyl-CoA + Acetyl-CoA. Tetradecanoyl-CoA + Acetyl-CoA <=> CoA + 3-Oxopalmitoyl-CoA (R03991, EC 2.3.1.16). Catalysed by acetyl-CoA acyltransferase: fadI (N5580_05235), fadA (N5580_17200).
Step 5: Tetradecanoyl-CoA <=> trans-Tetradec-2-enoyl-CoA. Tetradecanoyl-CoA + FAD <=> trans-Tetradec-2-enoyl-CoA + FADH2 (R03990, EC 1.3.99.-). Catalysed by acyl-CoA dehydrogenase: fadE.
Step 6: trans-Tetradec-2-enoyl-CoA <=> (S)-3-Hydroxytetradecanoyl-CoA. (S)-3-Hydroxytetradecanoyl-CoA <=> trans-Tetradec-2-enoyl-CoA + H2O (R04740, EC 4.2.1.17). Catalysed by 3-hydroxyacyl-CoA dehydrogenase / enoyl-CoA hydratase / 3-hydroxybutyryl-CoA epimerase: fadJ; 3-hydroxyacyl-CoA dehydrogenase / enoyl-CoA hydratase / 3-hydroxybutyryl-CoA epimerase / enoyl-CoA isomerase: fadB.
Step 7: (S)-3-Hydroxytetradecanoyl-CoA <=> 3-Oxotetradecanoyl-CoA. (S)-3-Hydroxytetradecanoyl-CoA + NAD+ <=> 3-Oxotetradecanoyl-CoA + NADH (R04739, EC 1.1.1.35). Catalysed by 3-hydroxyacyl-CoA dehydrogenase / enoyl-CoA hydratase / 3-hydroxybutyryl-CoA epimerase: fadJ; 3-hydroxyacyl-CoA dehydrogenase / enoyl-CoA hydratase / 3-hydroxybutyryl-CoA epimerase / enoyl-CoA isomerase: fadB.
Step 8: 3-Oxotetradecanoyl-CoA <=> Lauroyl-CoA + Acetyl-CoA. Lauroyl-CoA + Acetyl-CoA <=> CoA + 3-Oxotetradecanoyl-CoA (R03858, EC 2.3.1.16). Catalysed by acetyl-CoA acyltransferase: fadI, fadA.
Step 9: Lauroyl-CoA <=> 2-trans-Dodecenoyl-CoA. Lauroyl-CoA + FAD <=> 2-trans-Dodecenoyl-CoA + FADH2 (R03857, EC 1.3.99.-). Catalysed by acyl-CoA dehydrogenase: fadE.
Step 10: 2-trans-Dodecenoyl-CoA <=> (S)-3-Hydroxydodecanoyl-CoA. (S)-3-Hydroxydodecanoyl-CoA <=> 2-trans-Dodecenoyl-CoA + H2O (R04170, EC 4.2.1.17). Catalysed by 3-hydroxyacyl-CoA dehydrogenase / enoyl-CoA hydratase / 3-hydroxybutyryl-CoA epimerase: fadJ; 3-hydroxyacyl-CoA dehydrogenase / enoyl-CoA hydratase / 3-hydroxybutyryl-CoA epimerase / enoyl-CoA isomerase: fadB.
Step 11: (S)-3-Hydroxydodecanoyl-CoA <=> 3-Oxododecanoyl-CoA. (S)-3-Hydroxydodecanoyl-CoA + NAD+ <=> 3-Oxododecanoyl-CoA + NADH + H+ (R04741, EC 1.1.1.35). Catalysed by 3-hydroxyacyl-CoA dehydrogenase / enoyl-CoA hydratase / 3-hydroxybutyryl-CoA epimerase: fadJ; 3-hydroxyacyl-CoA dehydrogenase / enoyl-CoA hydratase / 3-hydroxybutyryl-CoA epimerase / enoyl-CoA isomerase: fadB.
Step 12: 3-Oxododecanoyl-CoA <=> Decanoyl-CoA + Acetyl-CoA. Decanoyl-CoA + Acetyl-CoA <=> CoA + 3-Oxododecanoyl-CoA (R04742, EC 2.3.1.16). Catalysed by acetyl-CoA acyltransferase: fadI, fadA.
Step 13: Decanoyl-CoA <=> trans-Dec-2-enoyl-CoA. Decanoyl-CoA + FAD <=> trans-Dec-2-enoyl-CoA + FADH2 (R04754, EC 1.3.99.-). Catalysed by acyl-CoA dehydrogenase: fadE.
Step 14: trans-Dec-2-enoyl-CoA <=> (S)-Hydroxydecanoyl-CoA. (S)-Hydroxydecanoyl-CoA <=> trans-Dec-2-enoyl-CoA + H2O (R04744, EC 4.2.1.17). Catalysed by 3-hydroxyacyl-CoA dehydrogenase / enoyl-CoA hydratase / 3-hydroxybutyryl-CoA epimerase: fadJ; 3-hydroxyacyl-CoA dehydrogenase / enoyl-CoA hydratase / 3-hydroxybutyryl-CoA epimerase / enoyl-CoA isomerase: fadB.
Step 15: (S)-Hydroxydecanoyl-CoA <=> 3-Oxodecanoyl-CoA. Reaction R04743. No gene is listed for this step.
Step 16: 3-Oxodecanoyl-CoA <=> Octanoyl-CoA + Acetyl-CoA. Octanoyl-CoA + Acetyl-CoA <=> CoA + 3-Oxodecanoyl-CoA (R03778, EC 2.3.1.16). Catalysed by acetyl-CoA acyltransferase: fadI, fadA.
Step 17: Octanoyl-CoA <=> trans-Oct-2-enoyl-CoA. Octanoyl-CoA + FAD <=> trans-Oct-2-enoyl-CoA + FADH2 (R03777, EC 1.3.99.-). Catalysed by acyl-CoA dehydrogenase: fadE.
Step 18: trans-Oct-2-enoyl-CoA <=> (S)-3-Hydroxyoctanoyl-CoA. (S)-3-Hydroxyoctanoyl-CoA <=> trans-Oct-2-enoyl-CoA + H2O (R04746, EC 4.2.1.17). Catalysed by 3-hydroxyacyl-CoA dehydrogenase / enoyl-CoA hydratase / 3-hydroxybutyryl-CoA epimerase: fadJ; 3-hydroxyacyl-CoA dehydrogenase / enoyl-CoA hydratase / 3-hydroxybutyryl-CoA epimerase / enoyl-CoA isomerase: fadB.
Step 19: (S)-3-Hydroxyoctanoyl-CoA <=> 3-Oxooctanoyl-CoA. (S)-3-Hydroxyoctanoyl-CoA + NAD+ <=> 3-Oxooctanoyl-CoA + NADH + H+ (R04745, EC 1.1.1.35). Catalysed by 3-hydroxyacyl-CoA dehydrogenase / enoyl-CoA hydratase / 3-hydroxybutyryl-CoA epimerase: fadJ; 3-hydroxyacyl-CoA dehydrogenase / enoyl-CoA hydratase / 3-hydroxybutyryl-CoA epimerase / enoyl-CoA isomerase: fadB.
Step 20: 3-Oxooctanoyl-CoA <=> Hexanoyl-CoA + Acetyl-CoA. Hexanoyl-CoA + Acetyl-CoA <=> CoA + 3-Oxooctanoyl-CoA (R04747, EC 2.3.1.16). Catalysed by acetyl-CoA acyltransferase: fadI, fadA.
Step 21: Hexanoyl-CoA <=> trans-Hex-2-enoyl-CoA. Hexanoyl-CoA + FAD <=> trans-Hex-2-enoyl-CoA + FADH2 (R04751, EC 1.3.99.-). Catalysed by acyl-CoA dehydrogenase: fadE.
Step 22: trans-Hex-2-enoyl-CoA <=> (S)-Hydroxyhexanoyl-CoA. (S)-Hydroxyhexanoyl-CoA <=> trans-Hex-2-enoyl-CoA + H2O (R04749, EC 4.2.1.17). Catalysed by 3-hydroxyacyl-CoA dehydrogenase / enoyl-CoA hydratase / 3-hydroxybutyryl-CoA epimerase: fadJ; 3-hydroxyacyl-CoA dehydrogenase / enoyl-CoA hydratase / 3-hydroxybutyryl-CoA epimerase / enoyl-CoA isomerase: fadB.
Step 23: (S)-Hydroxyhexanoyl-CoA <=> 3-Oxohexanoyl-CoA. (S)-Hydroxyhexanoyl-CoA + NAD+ <=> 3-Oxohexanoyl-CoA + NADH + H+ (R04748, EC 1.1.1.35). Catalysed by 3-hydroxyacyl-CoA dehydrogenase / enoyl-CoA hydratase / 3-hydroxybutyryl-CoA epimerase: fadJ; 3-hydroxyacyl-CoA dehydrogenase / enoyl-CoA hydratase / 3-hydroxybutyryl-CoA epimerase / enoyl-CoA isomerase: fadB.
Step 24: 3-Oxohexanoyl-CoA <=> Butanoyl-CoA + Acetyl-CoA. Acetyl-CoA + Butanoyl-CoA <=> CoA + 3-Oxohexanoyl-CoA (R01177, EC 2.3.1.16). Catalysed by acetyl-CoA acyltransferase: fadI, fadA.
Step 25: Butanoyl-CoA <=> Crotonoyl-CoA. Butanoyl-CoA + FAD <=> FADH2 + Crotonoyl-CoA (R01175, EC 1.3.99.-). Catalysed by acyl-CoA dehydrogenase: fadE.
Step 26: Crotonoyl-CoA <=> (S)-3-Hydroxybutanoyl-CoA. (S)-3-Hydroxybutanoyl-CoA <=> Crotonoyl-CoA + H2O (R03026, EC 4.2.1.17). Catalysed by 3-hydroxyacyl-CoA dehydrogenase / enoyl-CoA hydratase / 3-hydroxybutyryl-CoA epimerase: fadJ; 3-hydroxyacyl-CoA dehydrogenase / enoyl-CoA hydratase / 3-hydroxybutyryl-CoA epimerase / enoyl-CoA isomerase: fadB.
Step 27: (S)-3-Hydroxybutanoyl-CoA <=> Acetoacetyl-CoA. (S)-3-Hydroxybutanoyl-CoA + NAD+ <=> Acetoacetyl-CoA + NADH + H+ (R01975, EC 1.1.1.35). Catalysed by 3-hydroxyacyl-CoA dehydrogenase / enoyl-CoA hydratase / 3-hydroxybutyryl-CoA epimerase: fadJ; 3-hydroxyacyl-CoA dehydrogenase / enoyl-CoA hydratase / 3-hydroxybutyryl-CoA epimerase / enoyl-CoA isomerase: fadB.
Step 28: Acetoacetyl-CoA <=> Acetyl-CoA. 2 Acetyl-CoA <=> CoA + Acetoacetyl-CoA (R00238, EC 2.3.1.16). Catalysed by acetyl-CoA acyltransferase: fadI, fadA.

Tetrahydrofolate biosynthesis, GTP => THF (module M00126, complete in this genome):
Step 1: GTP <=> Formamidopyrimidine nucleoside triphosphate. GTP + H2O <=> Formamidopyrimidine nucleoside triphosphate (R00428, EC 3.5.4.16). Catalysed by GTP cyclohydrolase IA: folE (N5580_05810).
Step 2: Formamidopyrimidine nucleoside triphosphate <=> 2,5-Diaminopyrimidine nucleoside triphosphate. Formamidopyrimidine nucleoside triphosphate + H2O <=> 2,5-Diaminopyrimidine nucleoside triphosphate + Formate (R05046, EC 3.5.4.16). Catalysed by GTP cyclohydrolase IA: folE.
Step 3: 2,5-Diaminopyrimidine nucleoside triphosphate <=> 2,5-Diamino-6-(5'-triphosphoryl-3',4'-trihydroxy-2'-oxopentyl)-amino-4-oxopyrimidine (R05048, EC 3.5.4.16). Catalysed by GTP cyclohydrolase IA: folE.
Step 4: 2,5-Diamino-6-(5'-triphosphoryl-3',4'-trihydroxy-2'-oxopentyl)-amino-4-oxopyrimidine <=> 7,8-Dihydroneopterin 3'-triphosphate. 7,8-Dihydroneopterin 3'-triphosphate + H2O <=> 2,5-Diamino-6-(5'-triphosphoryl-3',4'-trihydroxy-2'-oxopentyl)-amino-4-oxopyrimidine (R04639, EC 3.5.4.16). Catalysed by GTP cyclohydrolase IA: folE.
Step 5: 7,8-Dihydroneopterin 3'-triphosphate <=> Dihydroneopterin phosphate. 7,8-Dihydroneopterin 3'-triphosphate + H2O <=> Dihydroneopterin phosphate + Diphosphate (R04638, EC 3.6.1.67). Catalysed by dihydroneopterin triphosphate diphosphatase: nudB (N5580_07340).
Step 6: Dihydroneopterin phosphate <=> 7,8-Dihydroneopterin. Reaction R04621. No gene is listed for this step.
  Alternative to steps 5-6: 7,8-Dihydroneopterin 3'-triphosphate <=> 7,8-Dihydroneopterin. 7,8-Dihydroneopterin 3'-triphosphate + 3 H2O <=> 7,8-Dihydroneopterin + 3 Orthophosphate (R04620, EC 3.1.3.1). Catalysed by alkaline phosphatase: phoA (N5580_10710).
Step 7: 7,8-Dihydroneopterin <=> 6-(Hydroxymethyl)-7,8-dihydropterin. 7,8-Dihydroneopterin <=> Glycolaldehyde + 6-(Hydroxymethyl)-7,8-dihydropterin (R03504, EC 4.1.2.25). Catalysed by 7,8-dihydroneopterin aldolase/epimerase/oxygenase: folB (N5580_02565).
Step 8: 6-(Hydroxymethyl)-7,8-dihydropterin <=> 6-Hydroxymethyl-7,8-dihydropterin diphosphate. ATP + 6-(Hydroxymethyl)-7,8-dihydropterin <=> AMP + 6-Hydroxymethyl-7,8-dihydropterin diphosphate (R03503, EC 2.7.6.3). Catalysed by 2-amino-4-hydroxy-6-hydroxymethyldihydropteridine diphosphokinase: folK (N5580_14950).
Step 9: From the product of step 7: 6-(Hydroxymethyl)-7,8-dihydropterin <=> Dihydropteroate. 6-(Hydroxymethyl)-7,8-dihydropterin + 4-Aminobenzoate <=> Dihydropteroate + H2O (R03066, EC 2.5.1.15). Catalysed by dihydropteroate synthase: folP (N5580_16110).
Step 10: From the product of step 8: 6-Hydroxymethyl-7,8-dihydropterin diphosphate <=> Dihydropteroate. 6-Hydroxymethyl-7,8-dihydropterin diphosphate + 4-Aminobenzoate <=> Diphosphate + Dihydropteroate (R03067, EC 2.5.1.15). Catalysed by dihydropteroate synthase: folP.
Step 11: Dihydropteroate <=> Dihydrofolate. ATP + Dihydropteroate + L-Glutamate <=> ADP + Orthophosphate + Dihydrofolate (R02237, EC 6.3.2.12, 6.3.2.17). Catalysed by dihydrofolate synthase / folylpolyglutamate synthase: folC (N5580_05350).
Step 12: Dihydrofolate <=> Tetrahydrofolate. Tetrahydrofolate + NAD+ <=> Dihydrofolate + NADH + H+ (R00936, EC 1.5.1.3). Catalysed by dihydrofolate reductase: folA (N5580_15390). Alternatively: Tetrahydrofolate + NADP+ <=> Dihydrofolate + NADPH + H+ (R00939, EC 1.5.1.3). Catalysed by dihydrofolate reductase: folA.

Citrate cycle (TCA cycle, Krebs cycle) (module M00009, complete in this genome):
Step 1: Acetyl-CoA + Oxaloacetate <=> Citrate. Citrate + CoA <=> Acetyl-CoA + H2O + Oxaloacetate (R00351, EC 2.3.3.1). Catalysed by citrate synthase: N5580_12480.
Step 2: Citrate <=> Isocitrate. Citrate <=> cis-Aconitate + H2O (R01325, EC 4.2.1.3). Catalysed by aconitate hydratase: acnA (N5580_08040); aconitate hydratase 2 / 2-methylisocitrate dehydratase: acnB (N5580_15085). Then: Isocitrate <=> cis-Aconitate + H2O (R01900, EC 4.2.1.3). Catalysed by aconitate hydratase: acnA; aconitate hydratase 2 / 2-methylisocitrate dehydratase: acnB. Alternatively: Citrate <=> Isocitrate (R01324, EC 4.2.1.3). Catalysed by aconitate hydratase: acnA; aconitate hydratase 2 / 2-methylisocitrate dehydratase: acnB.
Step 3: Isocitrate <=> 2-Oxoglutarate. Isocitrate + NADP+ <=> Oxalosuccinate + NADPH + H+ (R01899, EC 1.1.1.42). Catalysed by isocitrate dehydrogenase: icd (N5580_10610). Then: Oxalosuccinate <=> 2-Oxoglutarate + CO2 (R00268, EC 1.1.1.42). Catalysed by isocitrate dehydrogenase: icd. Alternatively: Isocitrate + NADP+ <=> 2-Oxoglutarate + CO2 + NADPH + H+ (R00267, EC 1.1.1.42). Catalysed by isocitrate dehydrogenase: icd.
Step 4: 2-Oxoglutarate + Enzyme N6-(lipoyl)lysine => [Dihydrolipoyllysine-residue succinyltransferase] S-succinyldihydrolipoyllysine. 2-Oxoglutarate + Thiamin diphosphate <=> 3-Carboxy-1-hydroxypropyl-ThPP + CO2 (R00621, EC 1.2.4.2). Catalysed by 2-oxoglutarate dehydrogenase E1 component: sucA (N5580_12455). Then: 3-Carboxy-1-hydroxypropyl-ThPP + Enzyme N6-(lipoyl)lysine <=> [Dihydrolipoyllysine-residue succinyltransferase] S-succinyldihydrolipoyllysine + Thiamin diphosphate (R03316, EC 1.2.4.2). Catalysed by 2-oxoglutarate dehydrogenase E1 component: sucA. Alternatively: 2-Oxoglutarate + Enzyme N6-(lipoyl)lysine <=> [Dihydrolipoyllysine-residue succinyltransferase] S-succinyldihydrolipoyllysine + CO2 (R01700, EC 1.2.4.2). Catalysed by 2-oxoglutarate dehydrogenase E1 component: sucA.
Step 5: [Dihydrolipoyllysine-residue succinyltransferase] S-succinyldihydrolipoyllysine => Succinyl-CoA + Enzyme N6-(dihydrolipoyl)lysine. Succinyl-CoA + Enzyme N6-(dihydrolipoyl)lysine <=> CoA + [Dihydrolipoyllysine-residue succinyltransferase] S-succinyldihydrolipoyllysine (R02570, EC 2.3.1.61). Catalysed by 2-oxoglutarate dehydrogenase E2 component (dihydrolipoamide succinyltransferase): odhB (N5580_12450).
Step 6: Enzyme N6-(dihydrolipoyl)lysine <=> Enzyme N6-(lipoyl)lysine. Enzyme N6-(dihydrolipoyl)lysine + NAD+ <=> Enzyme N6-(lipoyl)lysine + NADH + H+ (R07618, EC 1.8.1.4). Catalysed by dihydrolipoyl dehydrogenase: lpdA (N5580_15090).
Step 7: Succinyl-CoA <=> Succinate. ATP + Succinate + CoA <=> ADP + Orthophosphate + Succinyl-CoA (R00405, EC 6.2.1.5). Catalysed by succinyl-CoA synthetase alpha subunit: sucD (N5580_12440); succinyl-CoA synthetase beta subunit: sucC (N5580_12445).
Step 8: Succinate <=> Fumarate. Quinone + Succinate <=> Hydroquinone + Fumarate (R02164, EC 1.3.5.1). Catalysed by succinate dehydrogenase flavoprotein subunit: sdhA (N5580_12465); succinate dehydrogenase iron-sulfur subunit: N5580_12460; succinate dehydrogenase cytochrome b subunit: sdhC (N5580_12475); succinate dehydrogenase membrane anchor subunit: sdhD (N5580_12470).
Step 9: Fumarate <=> (S)-Malate. (S)-Malate <=> Fumarate + H2O (R01082, EC 4.2.1.2). Catalysed by fumarate hydratase, class I: fumA (N5580_10260); fumarate hydratase, class II: fumC (N5580_09450).
Step 10: (S)-Malate <=> Oxaloacetate. (S)-Malate + NAD+ <=> Oxaloacetate + NADH + H+ (R00342, EC 1.1.1.37). Catalysed by malate dehydrogenase: mdh (N5580_01870). Alternatively: (S)-Malate + Quinone <=> Oxaloacetate + Hydroquinone (R00361, EC 1.1.5.4). Catalysed by malate dehydrogenase (quinone): N5580_00155, mqo (N5580_00515).

De novo purine biosynthesis, PRPP + glutamine => IMP (module M00048, complete in this genome):
Step 1: 5-Phospho-alpha-D-ribose 1-diphosphate + L-Glutamine <=> 5-Phosphoribosylamine. 5-Phosphoribosylamine + Diphosphate + L-Glutamate <=> L-Glutamine + 5-Phospho-alpha-D-ribose 1-diphosphate + H2O (R01072, EC 2.4.2.14). Catalysed by amidophosphoribosyltransferase: purF (N5580_05365).
Step 2: 5-Phosphoribosylamine <=> 5'-Phosphoribosylglycinamide. ATP + 5-Phosphoribosylamine + Glycine <=> ADP + Orthophosphate + 5'-Phosphoribosylglycinamide (R04144, EC 6.3.4.13). Catalysed by phosphoribosylamine---glycine ligase: purD (N5580_16995).
Step 3: 5'-Phosphoribosylglycinamide <=> 5'-Phosphoribosyl-N-formylglycinamide. 10-Formyltetrahydrofolate + 5'-Phosphoribosylglycinamide <=> Tetrahydrofolate + 5'-Phosphoribosyl-N-formylglycinamide (R04325, EC 2.1.2.2). Catalysed by phosphoribosylglycinamide formyltransferase 1: purN (N5580_04535). Alternatively: Formate + ATP + 5'-Phosphoribosylglycinamide <=> ADP + Orthophosphate + 5'-Phosphoribosyl-N-formylglycinamide (R06974, EC 6.3.1.21). Catalysed by phosphoribosylglycinamide formyltransferase 2: purT (N5580_07415).
Step 4: 5'-Phosphoribosyl-N-formylglycinamide <=> 2-(Formamido)-N1-(5'-phosphoribosyl)acetamidine. ATP + 5'-Phosphoribosyl-N-formylglycinamide + L-Glutamine + H2O <=> ADP + Orthophosphate + 2-(Formamido)-N1-(5'-phosphoribosyl)acetamidine + L-Glutamate (R04463, EC 6.3.5.3). Catalysed by phosphoribosylformylglycinamidine synthase: purL (N5580_04290).
Step 5: 2-(Formamido)-N1-(5'-phosphoribosyl)acetamidine <=> Aminoimidazole ribotide. ATP + 2-(Formamido)-N1-(5'-phosphoribosyl)acetamidine <=> ADP + Orthophosphate + Aminoimidazole ribotide (R04208, EC 6.3.3.1). Catalysed by phosphoribosylformylglycinamidine cyclo-ligase: purM (N5580_04540).
Step 6: Aminoimidazole ribotide <=> 5-Carboxyamino-1-(5-phospho-D-ribosyl)imidazole. ATP + Aminoimidazole ribotide + HCO3- <=> ADP + Orthophosphate + 5-Carboxyamino-1-(5-phospho-D-ribosyl)imidazole (R07404, EC 6.3.4.18). Catalysed by 5-(carboxyamino)imidazole ribonucleotide synthase: purK (N5580_13390).
Step 7: 5-Carboxyamino-1-(5-phospho-D-ribosyl)imidazole <=> 1-(5-Phospho-D-ribosyl)-5-amino-4-imidazolecarboxylate (R07405, EC 5.4.99.18). Catalysed by 5-(carboxyamino)imidazole ribonucleotide mutase: purE (N5580_13385).
Step 8: 1-(5-Phospho-D-ribosyl)-5-amino-4-imidazolecarboxylate <=> 1-(5'-Phosphoribosyl)-5-amino-4-(N-succinocarboxamide)-imidazole. ATP + 1-(5-Phospho-D-ribosyl)-5-amino-4-imidazolecarboxylate + L-Aspartate <=> ADP + Orthophosphate + 1-(5'-Phosphoribosyl)-5-amino-4-(N-succinocarboxamide)-imidazole (R04591, EC 6.3.2.6). Catalysed by phosphoribosylaminoimidazole-succinocarboxamide synthase: N5580_04635.
Step 9: 1-(5'-Phosphoribosyl)-5-amino-4-(N-succinocarboxamide)-imidazole <=> 1-(5'-Phosphoribosyl)-5-amino-4-imidazolecarboxamide. 1-(5'-Phosphoribosyl)-5-amino-4-(N-succinocarboxamide)-imidazole <=> Fumarate + 1-(5'-Phosphoribosyl)-5-amino-4-imidazolecarboxamide (R04559, EC 4.3.2.2). Catalysed by adenylosuccinate lyase: purB (N5580_10635).
Step 10: 1-(5'-Phosphoribosyl)-5-amino-4-imidazolecarboxamide <=> 1-(5'-Phosphoribosyl)-5-formamido-4-imidazolecarboxamide. 10-Formyltetrahydrofolate + 1-(5'-Phosphoribosyl)-5-amino-4-imidazolecarboxamide <=> Tetrahydrofolate + 1-(5'-Phosphoribosyl)-5-formamido-4-imidazolecarboxamide (R04560, EC 2.1.2.3). Catalysed by phosphoribosylaminoimidazolecarboxamide formyltransferase / IMP cyclohydrolase: purH (N5580_16990).
Step 11: 1-(5'-Phosphoribosyl)-5-formamido-4-imidazolecarboxamide <=> IMP. IMP + H2O <=> 1-(5'-Phosphoribosyl)-5-formamido-4-imidazolecarboxamide (R01127, EC 3.5.4.10). Catalysed by phosphoribosylaminoimidazolecarboxamide formyltransferase / IMP cyclohydrolase: purH.

Pentose phosphate pathway (Pentose phosphate cycle) (module M00004, complete in this genome):
Step 1: beta-D-Glucose 6-phosphate <=> D-Glucono-1,5-lactone 6-phosphate. beta-D-Glucose 6-phosphate + NADP+ <=> D-Glucono-1,5-lactone 6-phosphate + NADPH + H+ (R02736, EC 1.1.1.363, 1.1.1.49). Catalysed by glucose-6-phosphate 1-dehydrogenase: zwf (N5580_07405). Alternatively: beta-D-Glucose 6-phosphate + NAD+ <=> D-Glucono-1,5-lactone 6-phosphate + NADH + H+ (R10907, EC 1.1.1.363). Catalysed by glucose-6-phosphate 1-dehydrogenase: zwf.
Step 2: D-Glucono-1,5-lactone 6-phosphate <=> 6-Phospho-D-gluconate. D-Glucono-1,5-lactone 6-phosphate + H2O <=> 6-Phospho-D-gluconate (R02035, EC 3.1.1.31). Catalysed by 6-phosphogluconolactonase: N5580_08315, N5580_09195, pgl (N5580_12265).
